A KEGG organism pathway
Organism: Sinorhizobium meliloti SM11 (Prokaryotes > Bacteria > Alphaproteobacteria > Sinorhizobium) (part 1 of 3)
Projected from a reference pathway through KEGG orthologs, so not all of it need apply to this organism.

## Reaction sequence 1 (genes listed for only part of it)
1. CO2 + D-Ribulose 1,5-bisphosphate <=> 3-Phospho-D-glycerate. D-Ribulose 1,5-bisphosphate + CO2 + H2O <=> 2 3-Phospho-D-glycerate (R00024, EC 4.1.1.39). Catalysed by ribulose-bisphosphate carboxylase large chain: cbbL (SM11_pD1412); ribulose-bisphosphate carboxylase small chain: cbbS (SM11_pD1413).
2. 3-Phospho-D-glycerate <=> 3-Phospho-D-glyceroyl phosphate. ATP + 3-Phospho-D-glycerate <=> ADP + 3-Phospho-D-glyceroyl phosphate (R01512, EC 2.7.2.3). Catalysed by phosphoglycerate kinase: pgk (SM11_chr2929).
3. 3-Phospho-D-glyceroyl phosphate <=> D-Glyceraldehyde 3-phosphate. D-Glyceraldehyde 3-phosphate + Orthophosphate + NAD+ <=> 3-Phospho-D-glyceroyl phosphate + NADH + H+ (R01061, EC 1.2.1.12). Catalysed by glyceraldehyde 3-phosphate dehydrogenase (phosphorylating): gap (SM11_chr2927).
4. D-Glyceraldehyde 3-phosphate <=> Glycerone phosphate (R01015, EC 5.3.1.1). Catalysed by triosephosphate isomerase (TIM): tpiA (SM11_chr2130).
5. D-Glyceraldehyde 3-phosphate + Glycerone phosphate <=> D-Fructose 1,6-bisphosphate. D-Fructose 1,6-bisphosphate <=> Glycerone phosphate + D-Glyceraldehyde 3-phosphate (R01068, EC 4.1.2.13). Catalysed by fructose-bisphosphate aldolase, class I: fbaB (SM11_chr2932); fructose-bisphosphate aldolase, class II: cbbA2 (SM11_pD0737), cbbA (SM11_pD1411).
6. D-Fructose 1,6-bisphosphate <=> D-Fructose 6-phosphate. D-Fructose 1,6-bisphosphate + H2O <=> D-Fructose 6-phosphate + Orthophosphate (R00762, EC 3.1.3.11). Catalysed by fructose-1,6-bisphosphatase I: cbbF (SM11_pD1408).
7. D-Fructose 6-phosphate + D-Glyceraldehyde 3-phosphate <=> D-Erythrose 4-phosphate + D-Xylulose 5-phosphate (R01067, EC 2.2.1.1). Catalysed by transketolase: SM11_chr1707, SM11_chr1708, tktA (SM11_chr2724), tktA2 (SM11_chr2926), cbbT (SM11_pD1410).
8. D-Erythrose 4-phosphate + Glycerone phosphate <=> Sedoheptulose 1,7-bisphosphate. Sedoheptulose 1,7-bisphosphate <=> Glycerone phosphate + D-Erythrose 4-phosphate (R01829, EC 4.1.2.13). Catalysed by fructose-bisphosphate aldolase, class I: fbaB; fructose-bisphosphate aldolase, class II: cbbA2, cbbA.
9. From the product of step 7: D-Erythrose 4-phosphate + D-Fructose 6-phosphate <=> Sedoheptulose 7-phosphate + D-Glyceraldehyde 3-phosphate. Sedoheptulose 7-phosphate + D-Glyceraldehyde 3-phosphate <=> D-Erythrose 4-phosphate + D-Fructose 6-phosphate (R08575, EC 2.2.1.2). Catalysed by transaldolase: tal (SM11_chr3219).
10. From the product of step 8: Sedoheptulose 1,7-bisphosphate <=> Sedoheptulose 7-phosphate. Reaction R01845. No gene is listed for this step.
11. Sedoheptulose 7-phosphate + D-Glyceraldehyde 3-phosphate <=> D-Ribose 5-phosphate + D-Xylulose 5-phosphate (R01641, EC 2.2.1.1). Catalysed by transketolase: SM11_chr1707, SM11_chr1708, tktA, tktA2, cbbT.
12. D-Ribose 5-phosphate <=> D-Ribulose 5-phosphate (R01056, EC 5.3.1.6). Catalysed by ribose 5-phosphate isomerase A: rpiA (SM11_chr1543); ribose 5-phosphate isomerase B: SM11_pD1242.
13. From the product of step 11: D-Xylulose 5-phosphate <=> D-Ribulose 5-phosphate. D-Ribulose 5-phosphate <=> D-Xylulose 5-phosphate (R01529, EC 5.1.3.1). Catalysed by ribulose-phosphate 3-epimerase: rpe (SM11_chr1642), ppe (SM11_pD1415).
14. D-Ribulose 5-phosphate <=> D-Ribulose 1,5-bisphosphate. ATP + D-Ribulose 5-phosphate <=> ADP + D-Ribulose 1,5-bisphosphate (R01523, EC 2.7.1.19). Catalysed by phosphoribulokinase: cbbP (SM11_pD1409).

## Reaction sequence 2
1. beta-D-Glucose 6-phosphate <=> D-Glucono-1,5-lactone 6-phosphate. beta-D-Glucose 6-phosphate + NADP+ <=> D-Glucono-1,5-lactone 6-phosphate + NADPH + H+ (R02736, EC 1.1.1.363, 1.1.1.49). Catalysed by glucose-6-phosphate 1-dehydrogenase: zwf (SM11_chr0343). Alternatively: beta-D-Glucose 6-phosphate + NAD+ <=> D-Glucono-1,5-lactone 6-phosphate + NADH + H+ (R10907, EC 1.1.1.363). Catalysed by glucose-6-phosphate 1-dehydrogenase: zwf.
2. D-Glucono-1,5-lactone 6-phosphate <=> 6-Phospho-D-gluconate. D-Glucono-1,5-lactone 6-phosphate + H2O <=> 6-Phospho-D-gluconate (R02035, EC 3.1.1.31). Catalysed by 6-phosphogluconolactonase: pgl (SM11_chr0342).
3. 6-Phospho-D-gluconate <=> D-Ribulose 5-phosphate. 6-Phospho-D-gluconate + NADP+ <=> D-Ribulose 5-phosphate + CO2 + NADPH + H+ (R01528, EC 1.1.1.44). Catalysed by 6-phosphogluconate dehydrogenase: gnd (SM11_chr1399). Alternatively: 6-Phospho-D-gluconate + NAD+ <=> D-Ribulose 5-phosphate + CO2 + NADH + H+ (R10221, EC 1.1.1.343). Catalysed by 6-phosphogluconate dehydrogenase: gnd.
4. D-Ribulose 5-phosphate <=> D-Xylulose 5-phosphate. Reaction R01529 (rpe, ppe), as in step 13 of reaction sequence 1.
5. From the product of step 3: D-Ribulose 5-phosphate <=> D-Ribose 5-phosphate. Reaction R01056 (rpiA, SM11_pD1242), as in step 12 of reaction sequence 1.
6. D-Ribose 5-phosphate + D-Xylulose 5-phosphate <=> Sedoheptulose 7-phosphate + D-Glyceraldehyde 3-phosphate. Reaction R01641 (SM11_chr1707, SM11_chr1708, tktA, tktA2, cbbT), as in step 11 of reaction sequence 1.
7. Sedoheptulose 7-phosphate + D-Glyceraldehyde 3-phosphate <=> D-Erythrose 4-phosphate + D-Fructose 6-phosphate. Reaction R08575 (tal), as in step 9 of reaction sequence 1.
8. D-Erythrose 4-phosphate + D-Xylulose 5-phosphate <=> D-Fructose 6-phosphate + D-Glyceraldehyde 3-phosphate. Reaction R01067 (SM11_chr1707, SM11_chr1708, tktA, tktA2, cbbT), as in step 7 of reaction sequence 1.
9. D-Fructose 6-phosphate <=> alpha-D-Glucose 6-phosphate. alpha-D-Glucose 6-phosphate <=> D-Fructose 6-phosphate (R13199, EC 5.3.1.9). Catalysed by glucose-6-phosphate isomerase: pgi (SM11_chr0123); glucose-6-phosphate isomerase, archaeal: pgiA1 (SM11_chr2708), SM11_pD0449.
10. alpha-D-Glucose 6-phosphate <=> beta-D-Glucose 6-phosphate (R02739, EC 5.3.1.9). Catalysed by glucose-6-phosphate isomerase: pgi; glucose-6-phosphate isomerase, archaeal: pgiA1, SM11_pD0449.

## Reaction sequence 3
1. beta-D-Glucose 6-phosphate <=> D-Glucono-1,5-lactone 6-phosphate. Reaction R02736 (zwf), as in step 1 of reaction sequence 2.
2. D-Glucono-1,5-lactone 6-phosphate <=> 6-Phospho-D-gluconate. Reaction R02035 (pgl), as in step 2 of reaction sequence 2.
3. 6-Phospho-D-gluconate <=> 2-Dehydro-3-deoxy-6-phospho-D-gluconate. 6-Phospho-D-gluconate <=> 2-Dehydro-3-deoxy-6-phospho-D-gluconate + H2O (R02036, EC 4.2.1.12). Catalysed by phosphogluconate dehydratase: edd (SM11_chr0341).
4. 2-Dehydro-3-deoxy-6-phospho-D-gluconate <=> D-Glyceraldehyde 3-phosphate + Pyruvate (R05605, EC 4.1.2.14). Catalysed by 2-dehydro-3-deoxyphosphogluconate aldolase / (4S)-4-hydroxy-2-oxoglutarate aldolase: eda1 (SM11_chr2709), eda2 (SM11_chr3053).

## Reaction sequence 4
1. Ectoine <=> N(alpha)-Acetyl-L-2,4-diaminobutyrate. Ectoine + H2O <=> N(alpha)-Acetyl-L-2,4-diaminobutyrate (R09800, EC 3.5.4.44). Catalysed by ectoine hydrolase: eutD (SM11_pD1188).
2. N(alpha)-Acetyl-L-2,4-diaminobutyrate <=> L-2,4-Diaminobutanoate. N(alpha)-Acetyl-L-2,4-diaminobutyrate + H2O <=> L-2,4-Diaminobutanoate + Acetate (R09801, EC 3.5.1.125). Catalysed by N2-acetyl-L-2,4-diaminobutanoate deacetylase: eutE (SM11_pD1187).
3. L-2,4-Diaminobutanoate <=> L-Aspartate 4-semialdehyde. L-Glutamate + L-Aspartate 4-semialdehyde <=> 2-Oxoglutarate + L-2,4-Diaminobutanoate (R06977, EC 2.6.1.76). Catalysed by L-2,4-diaminobutyrate transaminase: SM11_pD1199.
4. L-Aspartate 4-semialdehyde <=> L-Aspartate. L-Aspartate 4-semialdehyde + NAD+ + H2O <=> L-Aspartate + NADH + H+ (R09805, EC 1.2.1.-). Catalysed by aspartate-semialdehyde dehydrogenase: SM11_pD1198.

## Reaction sequence 5
1. Nitrate <=> Nitrite. Nitrite + Acceptor + H2O <=> Nitrate + Reduced acceptor (R00798, EC 1.7.99.-). Catalysed by assimilatory nitrate reductase catalytic subunit: narB (SM11_pD0488); nitrate reductase (cytochrome): napA (SM11_pC0957); nitrate reductase (cytochrome), electron transfer subunit: napB (SM11_pC0958).
2. Nitrite <=> Ammonia. Ammonia + 3 NAD+ + 2 H2O <=> Nitrite + 3 NADH + 3 H+ (R00787, EC 1.7.1.4). Catalysed by nitrite reductase [NAD(P)H] small subunit: nirD (SM11_pD0489); nitrite reductase [NAD(P)H] large subunit: nirB (SM11_pD0490). Alternatively: Ammonia + 3 NADP+ + 2 H2O <=> Nitrite + 3 NADPH + 3 H+ (R00789, EC 1.7.1.4). Catalysed by nitrite reductase [NAD(P)H] small subunit: nirD; nitrite reductase [NAD(P)H] large subunit: nirB.

## Reaction sequence 6
1. Acetyl-CoA <=> Acetyl phosphate. Acetyl-CoA + Orthophosphate <=> CoA + Acetyl phosphate (R00230, EC 2.3.1.8). Catalysed by phosphate acetyltransferase: pta2 (SM11_pC0466), pta (SM11_pC1357), pta (SM11_pD0628).
2. Acetyl phosphate <=> Acetate. ATP + Acetate <=> ADP + Acetyl phosphate (R00315, EC 2.7.2.1). Catalysed by acetate kinase: ackA3 (SM11_pC1356), ackA2 (SM11_pD0745).

## Reaction sequence 7
1. (S)-Malate <=> Pyruvate + CO2. (S)-Malate + NADP+ <=> Pyruvate + CO2 + NADPH + H+ (R00216, EC 1.1.1.40). Catalysed by malate dehydrogenase (oxaloacetate-decarboxylating)(NADP+): tme (SM11_chr0028), maeB (SM11_chr1562).
2. Pyruvate <=> Phosphoenolpyruvate. ATP + Pyruvate + Orthophosphate <=> AMP + Phosphoenolpyruvate + Diphosphate (R00206, EC 2.7.9.1). Catalysed by pyruvate, orthophosphate dikinase: ppdK (SM11_chr0589).

## Reaction sequence 8 (genes listed for only part of it)
1. Acetyl-CoA <=> Pyruvate. Reaction R01196 or R10866. No gene is listed for this step.
2. Pyruvate <=> Phosphoenolpyruvate. Reaction R00206 (ppdK), as in step 2 of reaction sequence 7.
3. Phosphoenolpyruvate <=> Oxaloacetate. Reaction R00345. No gene is listed for this step.
* Alternative to steps 2-3: Pyruvate <=> Oxaloacetate. ATP + Pyruvate + HCO3- <=> ADP + Orthophosphate + Oxaloacetate (R00344, EC 6.4.1.1). Catalysed by pyruvate carboxylase: pyc (SM11_chr3404).
4. Oxaloacetate <=> (S)-Malate. (S)-Malate + NAD+ <=> Oxaloacetate + NADH + H+ (R00342, EC 1.1.1.37). Catalysed by malate dehydrogenase: mdh (SM11_chr3235).
5. (S)-Malate <=> Fumarate. (S)-Malate <=> Fumarate + H2O (R01082, EC 4.2.1.2). Catalysed by fumarate hydratase, class II: fumC (SM11_chr1540).
6. Fumarate <=> Succinate. Quinone + Succinate <=> Hydroquinone + Fumarate (R02164, EC 1.3.5.1). Catalysed by succinate dehydrogenase flavoprotein subunit: sdhA (SM11_chr3249); succinate dehydrogenase iron-sulfur subunit: sdhB (SM11_chr3248); succinate dehydrogenase cytochrome b subunit: sdhC (SM11_chr3251); succinate dehydrogenase membrane anchor subunit: sdhD (SM11_chr3250).
7. Succinate <=> Succinyl-CoA. ATP + Succinate + CoA <=> ADP + Orthophosphate + Succinyl-CoA (R00405, EC 6.2.1.5). Catalysed by succinyl-CoA synthetase alpha subunit: sucD (SM11_chr3233); succinyl-CoA synthetase beta subunit: sucC (SM11_chr3234).
8. Succinyl-CoA <=> 2-Oxoglutarate. Reaction R01197. No gene is listed for this step.
9. 2-Oxoglutarate <=> Isocitrate. Isocitrate + NADP+ <=> 2-Oxoglutarate + CO2 + NADPH + H+ (R00267, EC 1.1.1.42). Catalysed by isocitrate dehydrogenase: icd (SM11_chr1606).
10. Isocitrate <=> cis-Aconitate. Isocitrate <=> cis-Aconitate + H2O (R01900, EC 4.2.1.3). Catalysed by aconitate hydratase A / 2-methylisocitrate dehydratase: acnA (SM11_chr3357).
11. cis-Aconitate <=> Citrate. Citrate <=> cis-Aconitate + H2O (R01325, EC 4.2.1.3). Catalysed by aconitate hydratase A / 2-methylisocitrate dehydratase: acnA.
12. Citrate <=> (3S)-Citryl-CoA. Reaction R01322. No gene is listed for this step.
13. (3S)-Citryl-CoA <=> Oxaloacetate + Acetyl-CoA. Reaction R00354. No gene is listed for this step.

## Reaction sequence 9 (genes listed for only part of it)
1. Phenylacetic acid <=> Phenylacetyl-CoA. Reaction R02539. No gene is listed for this step.
2. Phenylacetyl-CoA <=> 2-(1,2-Epoxy-1,2-dihydrophenyl)acetyl-CoA. Phenylacetyl-CoA + Oxygen + NADPH + H+ <=> 2-(1,2-Epoxy-1,2-dihydrophenyl)acetyl-CoA + H2O + NADP+ (R09838, EC 1.14.13.149). Catalysed by ring-1,2-phenylacetyl-CoA epoxidase subunit PaaA: paaA (SM11_pD0063); ring-1,2-phenylacetyl-CoA epoxidase subunit PaaB: paaB (SM11_pD0064); ring-1,2-phenylacetyl-CoA epoxidase subunit PaaC: paaC (SM11_pD0065); ring-1,2-phenylacetyl-CoA epoxidase subunit PaaD: paaD (SM11_pD0066); ring-1,2-phenylacetyl-CoA epoxidase subunit PaaE: paaE (SM11_pD0067).
3. 2-(1,2-Epoxy-1,2-dihydrophenyl)acetyl-CoA <=> 2-Oxepin-2(3H)-ylideneacetyl-CoA (R09837, EC 5.3.3.18). Catalysed by 2-(1,2-epoxy-1,2-dihydrophenyl)acetyl-CoA isomerase: paaG (SM11_pD0070).
4. 2-Oxepin-2(3H)-ylideneacetyl-CoA <=> 3-Oxo-5,6-dehydrosuberyl-CoA semialdehyde. 2-Oxepin-2(3H)-ylideneacetyl-CoA + H2O <=> 3-Oxo-5,6-dehydrosuberyl-CoA semialdehyde (R09836, EC 3.3.2.12). Catalysed by oxepin-CoA hydrolase / 3-oxo-5,6-dehydrosuberyl-CoA semialdehyde dehydrogenase: paaZ (SM11_pD0068).
5. 3-Oxo-5,6-dehydrosuberyl-CoA semialdehyde <=> 3-Oxo-5,6-dehydrosuberyl-CoA. 3-Oxo-5,6-dehydrosuberyl-CoA semialdehyde + NADP+ + H2O <=> 3-Oxo-5,6-dehydrosuberyl-CoA + NADPH + H+ (R09820, EC 1.2.1.91). Catalysed by oxepin-CoA hydrolase / 3-oxo-5,6-dehydrosuberyl-CoA semialdehyde dehydrogenase: paaZ.
6. 3-Oxo-5,6-dehydrosuberyl-CoA <=> 5-Carboxy-2-pentenoyl-CoA. 3-Oxo-5,6-dehydrosuberyl-CoA + CoA <=> 5-Carboxy-2-pentenoyl-CoA + Acetyl-CoA (R09839, EC 2.3.1.223). Catalysed by 2-(1,2-epoxy-1,2-dihydrophenyl)acetyl-CoA isomerase: paaG.
7. 5-Carboxy-2-pentenoyl-CoA <=> (3S)-3-Hydroxyadipyl-CoA. 5-Carboxy-2-pentenoyl-CoA + H2O <=> (3S)-3-Hydroxyadipyl-CoA (R06942, EC 4.2.1.17). Catalysed by enoyl-CoA hydratase: SM11_chr3846; 3-hydroxyacyl-CoA dehydrogenase / enoyl-CoA hydratase / 3-hydroxybutyryl-CoA epimerase: fadB (SM11_chr0159).
8. (3S)-3-Hydroxyadipyl-CoA <=> 3-Oxoadipyl-CoA. (3S)-3-Hydroxyadipyl-CoA + NAD+ <=> 3-Oxoadipyl-CoA + NADH + H+ (R06941, EC 1.1.1.157, 1.1.1.35). Catalysed by 3-hydroxybutyryl-CoA dehydrogenase: hbdA (SM11_chr2806); 3-hydroxyacyl-CoA dehydrogenase / enoyl-CoA hydratase / 3-hydroxybutyryl-CoA epimerase: fadB.
9. 3-Oxoadipyl-CoA <=> Succinyl-CoA. Succinyl-CoA + Acetyl-CoA <=> CoA + 3-Oxoadipyl-CoA (R00829, EC 2.3.1.16, 2.3.1.174). Catalysed by acetyl-CoA acyltransferase: fadA5 (SM11_pC1218); 3-oxoadipyl-CoA thiolase: pcaF (SM11_pD0123).

## Reaction sequence 10 (genes listed for only part of it)
1. Glycine <=> L-Serine. 5,10-Methylenetetrahydrofolate + Glycine + H2O <=> Tetrahydrofolate + L-Serine (R00945, EC 2.1.2.1). Catalysed by glycine hydroxymethyltransferase: glyA (SM11_chr2456).
2. L-Serine <=> Hydroxypyruvate. L-Serine + Glyoxylate <=> Hydroxypyruvate + Glycine (R00588, EC 2.6.1.45). Catalysed by alanine-glyoxylate transaminase / serine-glyoxylate transaminase / serine-pyruvate transaminase: SM11_pC0836.
3. Hydroxypyruvate <=> D-Glycerate. D-Glycerate + NAD+ <=> Hydroxypyruvate + NADH + H+ (R01388, EC 1.1.1.26, 1.1.1.81). Catalysed by glyoxylate reductase: gyaR (SM11_chr3646); glyoxylate/hydroxypyruvate reductase: SM11_chr3626, SM11_pC0621.
4. D-Glycerate <=> 2-Phospho-D-glycerate. D-Glycerate + ATP <=> 2-Phospho-D-glycerate + ADP (R08572, EC 2.7.1.165). Catalysed by glycerate 2-kinase: ttuD1 (SM11_chr3417), ttuD3 (SM11_pC0883), ttuD2 (SM11_pD0234).
5. 2-Phospho-D-glycerate <=> Phosphoenolpyruvate. 2-Phospho-D-glycerate <=> Phosphoenolpyruvate + H2O (R00658, EC 4.2.1.11). Catalysed by enolase 1/2/3: eno (SM11_chr2125).
6. Phosphoenolpyruvate <=> Oxaloacetate. Reaction R00345. No gene is listed for this step.
7. Oxaloacetate <=> (S)-Malate. Reaction R00342 (mdh), as in step 4 of reaction sequence 8.
8. (S)-Malate <=> L-Malyl-CoA. Reaction R01256. No gene is listed for this step.
9. L-Malyl-CoA <=> Glyoxylate. Reaction R00473. No gene is listed for this step.
10. Glyoxylate <=> Glycine. Reaction R00588 (SM11_pC0836), as in step 2 of reaction sequence 10.

## Reaction sequence 11
1. Sulfate <=> Adenylyl sulfate. ATP + Sulfate <=> Diphosphate + Adenylyl sulfate (R00529, EC 2.7.7.4). Catalysed by bifunctional enzyme CysN/CysC: nodQ1 (SM11_pC1083), nodQ2 (SM11_pD0861); sulfate adenylyltransferase subunit 1: cysN (SM11_chr0601); sulfate adenylyltransferase subunit 2: cysD (SM11_chr0602), nodP1 (SM11_pC1084), nodP2 (SM11_pD0862).
2. Adenylyl sulfate <=> 3'-Phosphoadenylyl sulfate. ATP + Adenylyl sulfate <=> ADP + 3'-Phosphoadenylyl sulfate (R00509, EC 2.7.1.25). Catalysed by bifunctional enzyme CysN/CysC: nodQ1, nodQ2.
3. 3'-Phosphoadenylyl sulfate <=> Sulfite. Thioredoxin + 3'-Phosphoadenylyl sulfate <=> Thioredoxin disulfide + Sulfite + Adenosine 3',5'-bisphosphate (R02021, EC 1.8.4.8). Catalysed by phosphoadenosine phosphosulfate reductase: cysH (SM11_chr0603).
4. Sulfite <=> Hydrogen sulfide. Hydrogen sulfide + 3 NADP+ + 3 H2O <=> Sulfite + 3 NADPH + 3 H+ (R00858, EC 1.8.1.2). Catalysed by sulfite reductase (NADPH) hemoprotein beta-component: cysI (SM11_chr2097).

## Reaction sequence 12 (genes listed for only part of it)
1. D-Galacturonate <=> D-Tagaturonate (R01983, EC 5.3.1.12). Catalysed by glucuronate isomerase: uxaC (SM11_pD0668).
2. D-Tagaturonate <=> D-Altronate. Reaction R02555. No gene is listed for this step.
3. D-Altronate <=> 2-Dehydro-3-deoxy-D-gluconate. Reaction R01540. No gene is listed for this step.
4. 2-Dehydro-3-deoxy-D-gluconate <=> 2-Dehydro-3-deoxy-6-phospho-D-gluconate. ATP + 2-Dehydro-3-deoxy-D-gluconate <=> ADP + 2-Dehydro-3-deoxy-6-phospho-D-gluconate (R01541, EC 2.7.1.45). Catalysed by 2-dehydro-3-deoxygluconokinase: kdgK (SM11_chr2559).
5. 2-Dehydro-3-deoxy-6-phospho-D-gluconate <=> Pyruvate + D-Glyceraldehyde 3-phosphate. Reaction R05605 (eda1, eda2), as in step 4 of reaction sequence 3.

## Further reactions
* Acetyl-CoA <=> Malonyl-CoA. ATP + Acetyl-CoA + HCO3- <=> ADP + Orthophosphate + Malonyl-CoA (R00742, EC 6.4.1.2). Catalysed by acetyl-CoA carboxylase, biotin carboxylase subunit: accC (SM11_chr2255); acetyl-CoA carboxylase carboxyl transferase subunit alpha: accA (SM11_chr2844); acetyl-CoA carboxylase carboxyl transferase subunit beta: accD (SM11_chr3494); acetyl-CoA carboxylase biotin carboxyl carrier protein: accB (SM11_chr2254).
* 3-Hydroxypropionyl-CoA <=> Propenoyl-CoA. 3-Hydroxypropionyl-CoA <=> Propenoyl-CoA + H2O (R03045, EC 4.2.1.17). Catalysed by enoyl-CoA hydratase: SM11_chr3846; 3-hydroxyacyl-CoA dehydrogenase / enoyl-CoA hydratase / 3-hydroxybutyryl-CoA epimerase: fadB.
* Propanoyl-CoA <=> (S)-Methylmalonyl-CoA. ATP + Propanoyl-CoA + HCO3- <=> ADP + Orthophosphate + (S)-Methylmalonyl-CoA (R01859, EC 6.4.1.3). Catalysed by propionyl-CoA carboxylase alpha subunit: pccA (SM11_pD0169); propionyl-CoA carboxylase beta subunit: pccB (SM11_pD0170).
* (S)-Methylmalonyl-CoA <=> (R)-Methylmalonyl-CoA. (R)-Methylmalonyl-CoA <=> (S)-Methylmalonyl-CoA (R02765, EC 5.1.99.1). Catalysed by methylmalonyl-CoA/ethylmalonyl-CoA epimerase: SM11_chr2292.
* (R)-Methylmalonyl-CoA <=> Succinyl-CoA (R00833, EC 5.4.99.2). Catalysed by methylmalonyl-CoA mutase: bhbA (SM11_pD0168).
* Crotonoyl-CoA <=> (S)-3-Hydroxybutanoyl-CoA. (S)-3-Hydroxybutanoyl-CoA <=> Crotonoyl-CoA + H2O (R03026, EC 4.2.1.17). Catalysed by enoyl-CoA hydratase: SM11_chr3846; 3-hydroxyacyl-CoA dehydrogenase / enoyl-CoA hydratase / 3-hydroxybutyryl-CoA epimerase: fadB.
* (S)-3-Hydroxybutanoyl-CoA <=> Acetoacetyl-CoA. (S)-3-Hydroxybutanoyl-CoA + NAD+ <=> Acetoacetyl-CoA + NADH + H+ (R01975, EC 1.1.1.35). Catalysed by 3-hydroxyacyl-CoA dehydrogenase / enoyl-CoA hydratase / 3-hydroxybutyryl-CoA epimerase: fadB; 3-hydroxyacyl-CoA dehydrogenase: SM11_pD0071.
* Acetoacetyl-CoA <=> Acetyl-CoA. 2 Acetyl-CoA <=> CoA + Acetoacetyl-CoA (R00238, EC 2.3.1.16, 2.3.1.9). Catalysed by acetyl-CoA C-acetyltransferase: fadA (SM11_chr0160), SM11_chr0541, acaB (SM11_chr1715), phbA (SM11_chr3390), SM11_pC0858, fadA5.
* Catechol <=> 2-Hydroxymuconate semialdehyde. Catechol + Oxygen <=> 2-Hydroxymuconate semialdehyde (R00816, EC 1.13.11.2). Catalysed by catechol 2,3-dioxygenase: SM11_chr0646.
* 2-Hydroxymuconate <=> gamma-Oxalocrotonate (R03966, EC 5.3.2.6). Catalysed by 4-oxalocrotonate tautomerase: SM11_chr1360, SM11_pD1402.
* 4-Methylcatechol <=> 2-Hydroxy-5-methyl-cis,cis-muconic semialdehyde. 4-Methylcatechol + Oxygen <=> 2-Hydroxy-5-methyl-cis,cis-muconic semialdehyde (R05295, EC 1.13.11.2). Catalysed by catechol 2,3-dioxygenase: SM11_chr0646.
* 2-Hydroxy-5-methyl-cis,cis-muconate <=> 2-Oxo-5-methyl-cis-muconate (R05389, EC 5.3.2.6). Catalysed by 4-oxalocrotonate tautomerase: SM11_chr1360, SM11_pD1402.
* Acetoacetyl-CoA <=> (R)-3-Hydroxybutanoyl-CoA. (R)-3-Hydroxybutanoyl-CoA + NADP+ <=> Acetoacetyl-CoA + NADPH + H+ (R01977, EC 1.1.1.36). Catalysed by acetoacetyl-CoA reductase: phbB (SM11_chr3389).
* (2S)-Ethylmalonyl-CoA <=> (2R)-Ethylmalonyl-CoA (R09979, EC 5.1.99.1). Catalysed by methylmalonyl-CoA/ethylmalonyl-CoA epimerase: SM11_chr2292.
* Oxaloacetate + Acetyl-CoA <=> Citrate. Citrate + CoA <=> Acetyl-CoA + H2O + Oxaloacetate (R00351, EC 2.3.3.1). Catalysed by citrate synthase: gltA (SM11_chr2058).
* Isocitrate <=> Oxalosuccinate. Isocitrate + NADP+ <=> Oxalosuccinate + NADPH + H+ (R01899, EC 1.1.1.42). Catalysed by isocitrate dehydrogenase: icd.
* Oxalosuccinate <=> 2-Oxoglutarate. Oxalosuccinate <=> 2-Oxoglutarate + CO2 (R00268, EC 1.1.1.42). Catalysed by isocitrate dehydrogenase: icd.
* 2-Oxoglutarate <=> L-Glutamate. L-Glutamate + NADP+ + H2O <=> 2-Oxoglutarate + Ammonia + NADPH + H+ (R00248, EC 1.4.1.13, 1.4.1.4). Catalysed by glutamate dehydrogenase (NADP+): gdhA2 (SM11_pC0317), gdhA1 (SM11_pC1617); glutamate synthase (NADPH) large chain: gltB (SM11_chr2976); glutamate synthase (NADPH) small chain: gltD (SM11_chr2975).
* 5-Oxopentanoate <=> Glutarate. 5-Oxopentanoate + NAD+ + H2O <=> Glutarate + NADH + H+ (R02401, EC 1.2.1.20). Catalysed by succinate-semialdehyde dehydrogenase / glutarate-semialdehyde dehydrogenase: gabD1 (SM11_chr3479), gabD5 (SM11_pC0616), gabD4 (SM11_pC1139), gabD3 (SM11_pC1600), gabD2 (SM11_pD0744), SM11_pD1235.
* (S)-2-Hydroxyglutarate <=> 2-Oxoglutarate. (S)-2-Hydroxyglutarate + Quinone <=> 2-Oxoglutarate + Hydroquinone (R12217, EC 1.1.5.13). Catalysed by (S)-2-hydroxyglutarate dehydrogenase: SM11_pD1493.
* Glutarate <=> Glutaryl-CoA. Glutarate + Succinyl-CoA <=> Glutaryl-CoA + Succinate (R13035, EC 2.8.3.-). Catalysed by glutaryl-CoA transferase: SM11_pD0747.
* Glutaryl-CoA <=> Crotonoyl-CoA. Glutaryl-CoA + Electron-transferring flavoprotein <=> Crotonoyl-CoA + Reduced electron-transferring flavoprotein + CO2 (R02488, EC 1.3.8.6). Catalysed by glutaryl-CoA dehydrogenase: SM11_pD0748.
* D-Lysine <=> 6-Amino-2-oxohexanoate (R13034). Catalysed by D-lysine oxidase: SM11_chr0391.
* Delta1-Piperideine-2-carboxylate <=> L-Pipecolate. L-Pipecolate + NADP+ <=> Delta1-Piperideine-2-carboxylate + NADPH + H+ (R02203, EC 1.5.1.21). Catalysed by delta1-piperideine-2-carboxylate reductase: SM11_pD1350.
* L-Pipecolate <=> (S)-2,3,4,5-Tetrahydropyridine-2-carboxylate. (S)-2,3,4,5-Tetrahydropyridine-2-carboxylate <=> L-Pipecolate (R08414). Catalysed by L-pipecolate oxidase: ordL (SM11_chr1108).
* L-2-Aminoadipate 6-semialdehyde <=> L-2-Aminoadipate (R13037). Catalysed by L-aminoadipate-semialdehyde dehydrogenase: SM11_chr3413.
* 2-Oxoadipate <=> (R)-2-Hydroxyglutarate. 2-Oxoadipate + Oxygen <=> (R)-2-Hydroxyglutarate + CO2 (R13011, EC 1.13.11.93). Catalysed by 2-oxoadipate dioxygenase/decarboxylase: SM11_chr3411.
* trans-Cinnamate <=> cis-3-(3-Carboxyethenyl)-3,5-cyclohexadiene-1,2-diol. trans-Cinnamate + Oxygen + NADH + H+ <=> cis-3-(3-Carboxyethenyl)-3,5-cyclohexadiene-1,2-diol + NAD+ (R06783, EC 1.14.12.19). Catalysed by 3-phenylpropionate/trans-cinnamate dioxygenase ferredoxin reductase component: SM11_chr0445, SM11_chr2678, SM11_chr2682, mocF (SM11_pC1393), mocF (SM11_pD0989); 3-phenylpropionate/trans-cinnamate dioxygenase ferredoxin component: SM11_chr2681, mocE (SM11_pC1391), mocE (SM11_pD0990).
* Acetate <=> Acetyl-CoA. ATP + Acetate + CoA <=> AMP + Diphosphate + Acetyl-CoA (R00235, EC 6.2.1.1). Catalysed by acetyl-CoA synthetase: acsA3 (SM11_chr2791), acsA1 (SM11_chr3451).

Name of this pathway: Microbial metabolism in diverse environments - Sinorhizobium meliloti SM11
KEGG pathway smx01120
Class: Pathway map
